Pathway: Glycine, serine and threonine metabolism - Stenotrophomonas sp. P2112
KEGG pathway stez00260
Organism: Stenotrophomonas sp. P2112 (Prokaryotes > Bacteria > other Gammaproteobacteria > Stenotrophomonas)
Genes are placed on KEGG's reference pathway by orthology. The organism may not use every step.
Only part of this genome's gene assignments is listed here.
Class: Metabolism > Amino acid metabolism

[Betaine biosynthesis, choline => betaine (module M00555, complete in this genome)]
Step 1: Choline => Betaine aldehyde. Choline + Acceptor <=> Betaine aldehyde + Reduced acceptor (R01025, EC 1.1.99.1). Catalysed by choline dehydrogenase: betA (ACEPA4_09345).
Step 2: Betaine aldehyde => Betaine. Betaine aldehyde + NAD+ + H2O <=> Betaine + NADH + 2 H+ (R02565, EC 1.2.1.8). Catalysed by betaine-aldehyde dehydrogenase: betB (ACEPA4_09350). Alternatively: Betaine aldehyde + NADP+ + H2O <=> Betaine + NADPH + 2 H+ (R02566, EC 1.2.1.8). Catalysed by betaine-aldehyde dehydrogenase: betB.

[Glycine cleavage system (module M00621, complete in this genome)]
Step 1: Glycine + Lipoylprotein <=> [Protein]-S8-aminomethyldihydrolipoyllysine + CO2 (R03425, EC 1.4.4.2). Catalysed by glycine cleavage system P protein (glycine dehydrogenase): gcvP (ACEPA4_14855).
Step 2: [Protein]-S8-aminomethyldihydrolipoyllysine + Tetrahydrofolate <=> Dihydrolipoylprotein + 5,10-Methylenetetrahydrofolate + Ammonia (R04125, EC 2.1.2.10). Catalysed by glycine cleavage system T protein (aminomethyltransferase): gcvT (ACEPA4_15225).
Step 3: Dihydrolipoylprotein => Lipoylprotein. Dihydrolipoylprotein + NAD+ <=> Lipoylprotein + NADH + H+ (R03815, EC 1.8.1.4). Catalysed by dihydrolipoyl dehydrogenase: lpdA (ACEPA4_13020), lpdA (ACEPA4_17490).
Step 4: From the substrate of step 2: Glycine + Tetrahydrofolate => Ammonia + 5,10-Methylenetetrahydrofolate. Glycine + Tetrahydrofolate + NAD+ <=> 5,10-Methylenetetrahydrofolate + Ammonia + CO2 + NADH + H+ (R01221, EC 1.4.1.27). Catalysed by glycine cleavage system P protein (glycine dehydrogenase): gcvP; dihydrolipoyl dehydrogenase: lpdA; glycine cleavage system T protein (aminomethyltransferase): gcvT; glycine cleavage system H protein: gcvH (ACEPA4_15220).

[Cysteine biosynthesis, homocysteine + serine => cysteine (module M00338, complete in this genome)]
Step 1: L-Serine + L-Homocysteine => L-Cystathionine. L-Serine + L-Homocysteine <=> L-Cystathionine + H2O (R01290, EC 4.2.1.22). Catalysed by cystathionine beta-synthase: ACEPA4_02660.
Step 2: L-Cystathionine <=> L-Cysteine. L-Cystathionine + H2O <=> L-Cysteine + Ammonia + 2-Oxobutanoate (R01001, EC 4.4.1.1). Catalysed by cystathionine gamma-lyase: ACEPA4_02665.

[Threonine biosynthesis, aspartate => homoserine => threonine (module M00018, partly present)]
Step 1: L-Aspartate => 4-Phospho-L-aspartate. ATP + L-Aspartate <=> ADP + 4-Phospho-L-aspartate (R00480, EC 2.7.2.4). Catalysed by bifunctional aspartokinase / homoserine dehydrogenase 1: thrA (ACEPA4_08975).
Step 2: 4-Phospho-L-aspartate => L-Aspartate 4-semialdehyde. Reaction R02291.
Step 3: L-Aspartate 4-semialdehyde <=> L-Homoserine. L-Homoserine + NAD+ <=> L-Aspartate 4-semialdehyde + NADH + H+ (R01773, EC 1.1.1.3). Catalysed by homoserine dehydrogenase: ACEPA4_15095; bifunctional aspartokinase / homoserine dehydrogenase 1: thrA. Alternatively: L-Homoserine + NADP+ <=> L-Aspartate 4-semialdehyde + NADPH + H+ (R01775, EC 1.1.1.3). Catalysed by homoserine dehydrogenase: ACEPA4_15095; bifunctional aspartokinase / homoserine dehydrogenase 1: thrA.
Step 4: L-Homoserine => O-Phospho-L-homoserine. Reaction R01771.
Step 5: O-Phospho-L-homoserine => L-Threonine. O-Phospho-L-homoserine + H2O <=> L-Threonine + Orthophosphate (R01466, EC 4.2.3.1). Catalysed by threonine synthase: thrC (ACEPA4_08985).

[Serine biosynthesis, glycerate-3P => serine (module M00020, partly present)]
Step 1: 3-Phospho-D-glycerate <=> 3-Phosphonooxypyruvate. 3-Phospho-D-glycerate + NAD+ <=> 3-Phosphonooxypyruvate + NADH + H+ (R01513, EC 1.1.1.95). Catalysed by D-3-phosphoglycerate dehydrogenase / 2-oxoglutarate reductase: serA (ACEPA4_09160).
Step 2: 3-Phosphonooxypyruvate <=> O-Phospho-L-serine. O-Phospho-L-serine + 2-Oxoglutarate <=> 3-Phosphonooxypyruvate + L-Glutamate (R04173, EC 2.6.1.52). Catalysed by phosphoserine aminotransferase: serC (ACEPA4_12560).
Step 3: O-Phospho-L-serine => L-Serine. Reaction R00582.

[Further reactions]
  Glycine <=> L-Serine. 5,10-Methylenetetrahydrofolate + Glycine + H2O <=> Tetrahydrofolate + L-Serine (R00945, EC 2.1.2.1). Catalysed by glycine hydroxymethyltransferase: glyA (ACEPA4_03080).
  Glycine <=> L-2-Amino-3-oxobutanoic acid. Acetyl-CoA + Glycine <=> CoA + L-2-Amino-3-oxobutanoic acid (R00371, EC 2.3.1.29). Catalysed by glycine C-acetyltransferase: kbl (ACEPA4_04215).
  L-Threonine => L-2-Amino-3-oxobutanoic acid. L-Threonine + NAD+ <=> L-2-Amino-3-oxobutanoic acid + NADH + H+ (R01465, EC 1.1.1.103). Catalysed by threonine 3-dehydrogenase: tdh (ACEPA4_04225).
  L-Serine => L-Cysteine. L-Serine + Hydrogen sulfide <=> L-Cysteine + H2O (R00891, EC 4.2.1.22). Catalysed by cystathionine beta-synthase: ACEPA4_02660.
  L-Serine => L-Tryptophan. L-Serine + Indoleglycerol phosphate <=> L-Tryptophan + D-Glyceraldehyde 3-phosphate + H2O (R02722, EC 4.2.1.20). Catalysed by tryptophan synthase alpha chain: trpA (ACEPA4_14090).
  2-Phospho-D-glycerate <=> 3-Phospho-D-glycerate (R01518, EC 5.4.2.11). Catalysed by 2,3-bisphosphoglycerate-dependent phosphoglycerate mutase: gpmA (ACEPA4_06260).

[Modules complete in this genome]
  Cysteine biosynthesis, homocysteine + serine => cysteine (M00338)
  Betaine biosynthesis, choline => betaine (M00555)
  Glycine cleavage system (M00621)
